De Novo Triacylglycerol Biosynthesis TG(20:0/18:3(6Z,9Z,12Z)/24:0) (SMP0152856)

Organism: Bos taurus
Category: Metabolite Pathway / Metabolic
Propagated by homology from SMP0019228

Summary:
A triglyceride (TG, triacylglycerol, TAG, or triacylglyceride) is an ester derived from glycerol and three fatty acids. Triglycerides are the main constituents of body fat in humans and other animals, as well as vegetable fat. They are also present in the blood to enable the bidirectional transference of adipose fat and blood glucose from the liver, and are a major component of human skin oils. (Wikipedia) De novo biosynthesis of triglycerides is also known as the phosphatidic acid pathway, and it is mainly associated with the liver and adipose tissue. All membrane-localized enzymes are coloured dark green in the image. First, dihydroxyacetone phosphate (or glycerone phosphate) from glycolysis is used by the cytosolic enzyme glycerol-3-phosphate dehydrogenase [NAD(+)] to synthesize sn-glycerol 3-phosphate. Second, the mitochondrial outer membrane enzyme glycerol-3-phosphate acyltransferase esterifies an acyl-group to the sn-1 position of sn-glycerol 3-phosphate to form 1-acyl-sn-glycerol 3-phosphate (lysophosphatidic acid or LPA). The next three steps are localized to the endoplasmic reticulum membrane. The enzyme 1-acyl-sn-glycerol-3-phosphate acyltransferase converts LPA into phosphatidic acid (1,2-diacyl-sn-glycerol 3-phosphate) by esterifying an acyl-group to the sn-2 position of the glycerol backbone. Next, magnesium-dependent phosphatidate phosphatase catalyzes the conversion of phosphatidic acid into diacylglycerol. Last, the enzyme diacylglycerol O-acyltransferase synthesizes triacylglycerol from diacylglycerol and a fatty acyl-CoA.

Reactions among these elements:
1. Dihydroxyacetone phosphate + NADH => Glycerol 3-phosphate + NAD; catalysed by Glycerol-3-phosphate dehydrogenase [NAD(+)], cytoplasmic (GPD1)
2. Eicosanoyl-CoA + Glycerol 3-phosphate => Coenzyme A + LysoPA(20:0/0:0); catalysed by Glycerol-3-phosphate acyltransferase (GNPAT)
3. LysoPA(20:0/0:0) + γ-Linolenoyl-CoA => Coenzyme A + PA(20:0/18:3(6Z,9Z,12Z)); catalysed by 1-Acyl-sn-glycerol-3-phosphate acyltransferase
4. PA(20:0/18:3(6Z,9Z,12Z)) + Water => DG(20:0/18:3(6Z,9Z,12Z)/0:0) + Phosphate; catalysed by Phosphatidate phosphatase
5. DG(20:0/18:3(6Z,9Z,12Z)/0:0) + Tetracosanoyl-CoA   => TG(20:0/18:3(6Z,9Z,12Z)/24:0) + Coenzyme A; catalysed by Diacylglycerol O-acyltransferase

Proteins:
Glycerol-3-phosphate dehydrogenase [NAD(+)], cytoplasmic (GPD1, Q5EA88)

Metabolites:
Coenzyme A; DG(20:0/18:3(6Z,9Z,12Z)/0:0); Dihydroxyacetone phosphate; Eicosanoyl-CoA; Glycerol 3-phosphate; Hydrogen Ion; LysoPA(20:0/0:0); NAD; NADH; PA(20:0/18:3(6Z,9Z,12Z)); Phosphate; Tetracosanoyl-CoA  ; TG(20:0/18:3(6Z,9Z,12Z)/24:0); Water; γ-Linolenoyl-CoA

References:
PMID 16305752, PMID 16276094, PMID 11860120, PMID 19393038, PMID 11827942, PMID 12077321